Path2Models BMID000000142763: Starch and sucrose metabolism
Organism: Thermoplasmatales archaeon BRNA1
4 reactions and 4 genes.
The model assigns no subsystems; reactions are grouped by the KEGG pathway of their KEGG reaction, so a group may be only a fragment of its pathway. Arrows are two-way because the pipeline did not curate directions.

1. alpha-D-Glucose 6-phosphate ketol-isomerase (MNXR35757_i), EC 5.3.1.9
   beta-D-fructofuranose 6-phosphate(2-) <-> alpha-D-glucose 6-phosphate(2-)  (intracellular)
   Genes: TALC_00585

2. alpha-D-Glucose 1-phosphate 1,6-phosphomutase (MNXR34277_i), EC 5.4.2.10, 5.4.2.2, 5.4.2.5, 5.4.2.6, 5.4.2.8
   alpha-D-glucose 6-phosphate(2-) <-> alpha-D-glucose 1-phosphate(2-)  (intracellular)
   Genes: TALC_00241

3. CTP:alpha-D-glucose-1-phosphate cytidylyltransferase (MNXR33817_i), EC 2.7.7.33
   H(+) + diphosphate(3-) + CDP-D-glucose(2-) <-> H(+) + CTP(3-) + alpha-D-glucose 1-phosphate(2-)  (intracellular)
   Genes: TALC_00107

4. UDP-glucose:NAD+ 6-oxidoreductase (MNXR24865_i), EC 1.1.1.22
   H2O + UDP-D-glucose(2-) + 2 NAD(+) <-> 3 H(+) + 2 NADH(2-) + UDP-alpha-D-glucuronate(3-)  (intracellular)
   Genes: TALC_00095

Genes: TALC_00585, TALC_00241, TALC_00095, TALC_00107